One subsystem of Path2Models BMID000000140626, a genome-scale metabolic model of Ethanoligenens harbinense (strain DSM 18485 / JCM 12961 / CGMCC 1.5033 / YUAN-3): 3 reactions and 8 genes.
The model assigns no subsystems; reactions are grouped by the KEGG pathway of their KEGG reaction, so a group may be only a fragment of its pathway. Arrows are two-way because the pipeline did not curate directions.

1. O3-acetyl-L-serine:hydrogen-sulfide 2-amino-2-carboxyethyltransferase, EC 2.5.1.47, 2.5.1.49, 2.5.1.65, 4.2.99.8
   acetate + L-cysteine zwitterion ⇌ O-acetyl-L-serine zwitterion + hydrogen sulfide  (intracellular)
   Genes: Ethha_0685 or Ethha_1722 or MetaCyc_GIWT_698_MONOMER or MetaCyc_GIWT_1082_MONOMER or MetaCyc_GIWT_254_MONOMER
   KEGG R00897

2. acetyl-CoA:L-serine O-acetyltransferase, EC 2.3.1.30
   CoA + O-acetyl-L-serine zwitterion ⇌ acetyl-CoA(4-) + L-serine  (intracellular)
   Genes: Ethha_0777 or MetaCyc_GIWT_796_MONOMER
   KEGG R00586

3. Succinyl-CoA:L-homoserine O-succinyltransferase, EC 2.3.1.46
   CoA + O-succinyl-L-homoserinate(1-) ⇌ L-homoserine zwitterion + succinyl-CoA(5-)  (intracellular)
   Genes: Ethha_0766
   KEGG R01777

Subsystem: Sulfur metabolism